Path2Models BMID000000140779: Arachidonic acid metabolism
Organism: Shewanella halifaxensis (strain HAW-EB4)
4 reactions and 5 genes.
The model assigns no subsystems; reactions are grouped by the KEGG pathway of their KEGG reaction, so a group may be only a fragment of its pathway. Arrows are two-way because the pipeline did not curate directions.

- 15(S)-HPETE(1-) + 2 glutathione <-> glutathione disulfide(2-) + H2O + 15(S)-HETE(1-) in the intracellular. Glutathione: 15-HPETE oxidoreductase (EC 1.11.1.9), encoded by Shal_3051.
- 2 glutathione + 5(S)-HPTE <-> glutathione disulfide(2-) + H2O + 5-hydroxy-6E,8Z,11Z,14Z-icosatetraenoate in the intracellular. Glutathione: 5-HPETE oxidoreductase (EC 1.11.1.9), encoded by Shal_3051.
- arachidonate + 1-acylglycerophosphocholine <-> a 1,2-diacyl-sn-glycero-3-phosphocholine + H2O in the intracellular. Phosphatidylcholine 2-acylhydrolase (EC 3.1.1.4), encoded by Shal_2004 or Shal_3535.
- H(+) + an L-amino acid + leukotriene C4 <-> 5-L-glutamyl amino acid + leukotriene D4 in the intracellular. (5-Glutamyl)-peptide:amino-acid 5-glutamyltransferase (EC 2.3.2.2), encoded by Shal_2420 or MetaCyc_GH1X_2512_MONOMER.

Genes: Shal_3051, Shal_2004, Shal_3535, Shal_2420, MetaCyc_GH1X_2512_MONOMER